Pathway: Nitrogen cycle - Leisingera caerulea
KEGG pathway lcae01310
Organism: Leisingera caerulea (Prokaryotes > Bacteria > Alphaproteobacteria > Leisingera)
The steps and any description are KEGG's general ones. This genome's genes are matched to them by orthology.
Class: Pathway map

This map is essentially the same as map00910 Nitrogen metabolism, but an emphasis here is how chemical compounds are transformed as a biogeochemical cycle and how different microorganisms are involved in specific transformation processes represented by KEGG module M numbers. They include: nitrogen fixation of converting atmospheric nitrogen to ammonia by diazotrophs, such as Rhizobium and Klebsiella, nitrification or oxidation of ammonia to nitrite and nitrate by denitrifying bacteria, such as Nitrosospira, denitrification or reduction of nitrate ultimately to molecular nitrogen by denitrifying bacteria, such as Pseudomonas, dissimilatory nitrate reduction from nitrate to ammonia by many bacteria including Enterobacteria, and annamox or anaerobic ammonium oxidation for conversion of nitrite and ammonium ion directly to molecular nitrogen by certain Planctomycetota. In the nitrogen cycle, eukaryotes are involved only in the energy-consuming assimilatory nitrate reduction. More details of organism groups responsible for each transformation step can be viewed from Taxonomy mapping.

Denitrification, nitrate => nitrogen (module M00529, complete in this genome):
1) Nitrate => Nitrite. Nitrite + Acceptor + H2O <=> Nitrate + Reduced acceptor (R00798, EC 1.7.99.-). Catalysed by assimilatory nitrate reductase catalytic subunit: K3721_20090; nitrate reductase (cytochrome): napA (K3721_16810); nitrate reductase (cytochrome), electron transfer subunit: K3721_16805.
* Alternative to step 1: Nitrate => Nitrite. 2 Ferrocytochrome + Nitrate <=> 2 Ferricytochrome + Nitrite + H2O (R03071, EC 1.9.6.1). Catalysed by nitrate reductase (cytochrome): napA.
2) Nitrite => Nitric oxide. Nitric oxide + H2O + Ferricytochrome c <=> Nitrite + Ferrocytochrome c + H+ (R00783, EC 1.7.2.1). Catalysed by nitrite reductase (NO-forming): nirK (K3721_18195). Alternatively: Nitric oxide + H2O + Oxidized azurin <=> Nitrite + Reduced azurin + H+ (R00785, EC 1.7.2.1). Catalysed by nitrite reductase (NO-forming): nirK.
3) Nitric oxide => Nitrous oxide. 2 Nitric oxide + 2 Ferrocytochrome c + 2 H+ <=> Nitrous oxide + 2 Ferricytochrome c + H2O (R00294, EC 1.7.2.5). Catalysed by nitric oxide reductase subunit C: K3721_13500; nitric oxide reductase subunit B: K3721_13495.
4) Nitrous oxide => Nitrogen. Nitrogen + 2 Ferricytochrome c + H2O <=> Nitrous oxide + 2 Ferrocytochrome c + 2 H+ (R02804, EC 1.7.2.4). Catalysed by nitrous-oxide reductase: nosZ (K3721_13860).

Further reactions:
* Nitrite => Ammonia. Ammonia + 3 NAD+ + 2 H2O <=> Nitrite + 3 NADH + 3 H+ (R00787, EC 1.7.1.4). Catalysed by nitrite reductase [NAD(P)H] small subunit: nirD (K3721_20085); nitrite reductase [NAD(P)H] large subunit: nirB (K3721_20080).

Modules complete in this genome:
* Denitrification, nitrate => nitrogen (M00529)
* Assimilatory nitrate reduction, nitrate => ammonia (M00531)
